Gut microbiome atlas model msp_0139: Glutathione metabolism
Organism: Coprobacter fastidiosus (metagenomic species pangenome msp_0139)
6 reactions.
The model file names no subsystems; reactions are grouped by the subsystem or pathway that their identifiers have in BiGG, VMH, KEGG or MetaCyc, so a group may be only a fragment of its pathway.

reaction | equation | compartment | EC | gene rule | PMID
Isocitrate:NADP+ oxidoreductase (decarboxylating) | NADP + Isocitrate -> NADPH + CO2 + 2-Oxoglutarate | cytosol | 1.1.1.42 | - | -
glutathione hydralase (periplasmic) | H2O + GSH <-> L-Glutamate + Cys-Gly | cytosol | 2.3.2.2, 3.4.11.4 | - | -
membrane alanyl aminopeptidase | H2O + Cys-Gly <-> Glycine + L-Cysteine | cytosol | 3.4.11.2, 3.4.11.1, 3.4.11.23, 3.4.13.3 | - | -
Acetyl-CoA:S-substituted L-cysteine N-acetyltransferase | Acetyl-CoA + R-S-Alanine -> CoA + Mercapturic acid | cytosol | 2.3.1.80 | - | -
2'-deoxyribonucleoside-diphosphate:tryparedoxin-disulfide | H2O + 2'-Deoxyribonucleoside diphosphate + Tryparedoxin disulfide -> 2 H+ + Ribonucleoside diphosphate + Tryparedoxin | cytosol | 1.17.4.1 | - | -
2'-deoxyribonucleoside-diphosphate:trypanothione-disulfide | TSH + Ribonucleoside diphosphate -> H2O + TSST + 2'-Deoxyribonucleoside diphosphate | cytosol | 1.17.4.1 | - | -